Cardiolipin Biosynthesis CL(12:0/i-18:0/19:0/i-19:0) (SMP0268977)

Organism: Mus musculus
Category: Metabolite Pathway / Metabolic

Summary:
Cardiolipin (CL) is an important component of the inner mitochondrial membrane where it constitutes about 20% of the total lipid composition. It is essential for the optimal function of numerous enzymes that are involved in mitochondrial energy metabolism (Wikipedia). Cardiolipin biosynthesis occurs mainly in the mitochondria, but there also exists an alternative synthesis route for CDP-diacylglycerol that takes place in the endoplasmic reticulum. This second route may supplement this pathway. All membrane-localized enzymes are coloured dark green in the image. First, dihydroxyacetone phosphate (or glycerone phosphate) from glycolysis is used by the cytosolic enzyme glycerol-3-phosphate dehydrogenase [NAD(+)] to synthesize sn-glycerol 3-phosphate. Second, the mitochondrial outer membrane enzyme glycerol-3-phosphate acyltransferase esterifies an acyl-group to the sn-1 position of sn-glycerol 3-phosphate to form 1-acyl-sn-glycerol 3-phosphate (lysophosphatidic acid or LPA). Third, the enzyme 1-acyl-sn-glycerol-3-phosphate acyltransferase converts LPA into phosphatidic acid (PA or 1,2-diacyl-sn-glycerol 3-phosphate) by esterifying an acyl-group to the sn-2 position of the glycerol backbone. PA is then transferred to the inner mitochondrial membrane to continue cardiolipin synthesis. Fourth, magnesium-dependent phosphatidate cytidylyltransferase catalyzes the conversion of PA into CDP-diacylglycerol. Fifth, CDP-diacylglycerol--glycerol-3-phosphate 3-phosphatidyltransferase synthesizes phosphatidylglycerophosphate (PGP). Sixth, phosphatidylglycerophosphatase and protein-tyrosine phosphatase dephosphorylates PGP to form phosphatidylglycerol (PG). Last, cardiolipin synthase catalyzes the synthesis of cardiolipin by transferring a phosphatidyl group from a second CDP-diacylglycerol to PG. It requires a divalent metal cation cofactor.

References:
PMID 3027100, PMID 3755721, PMID 3015943, PMID 1721057, PMID 16682971, PMID 16141072